One subsystem of Lactobacillus plantarum strain CRL 1506 (Tjmoutinho/Lactobacillus), a genome-scale metabolic model of Lactiplantibacillus plantarum: 10 reactions and 8 genes.
The model file names no subsystems; reactions are grouped by the subsystem or pathway that their identifiers have in BiGG, VMH, KEGG or MetaCyc, so a group may be only a fragment of its pathway.

1. 2-amino-4-hydroxy-6-(D-erythro-1,2,3-trihydroxypropyl)-7,8-dihydropteridine glycolaldehyde-lyase, EC 4.1.2.25
   Dihydroneopterin <-> Glycolaldehyde + 6-hydroxymethyl dihydropterin  (cytosol)
   Genes: 1590_._167_._peg_._1043

2. ATP:2-amino-4-hydroxy-6-hydroxymethyl-7,8-dihydropteridine 6'-pyrophosphotransferase, EC 2.7.6.3
   ATP + 6-hydroxymethyl dihydropterin <-> AMP + H+ + 2-Amino-4-hydroxy-6-hydroxymethyl-7-8-dihydropteridinediphosphate  (cytosol)
   Genes: 1590_._167_._peg_._1044

3. 2-amino-4-hydroxy-6-hydroxymethyl-7,8-dihydropteridine-diphosphate:4-aminobenzoate 2-amino-4-hydroxydihydropteridine-6-methenyltransferase, EC 2.5.1.15
   ABEE + 2-Amino-4-hydroxy-6-hydroxymethyl-7-8-dihydropteridinediphosphate -> PPi + H+ + Dihydropteroate  (cytosol)
   Genes: 1590_._167_._peg_._1048 or 1590_._167_._peg_._250

4. 2-amino-4-hydroxy-6-hydroxymethyl-7,8-dihydropteridine:4-aminobenzoate 2-amino-4-hydroxydihydropteridine-6-methenyltransferase, EC 2.5.1.15
   ABEE + 6-hydroxymethyl dihydropterin <-> H2O + Dihydropteroate  (cytosol)
   Genes: 1590_._167_._peg_._1048 or 1590_._167_._peg_._250

5. 7,8-dihydropteroate:L-glutamate ligase (ADP-forming), EC 6.3.2.12, 6.3.2.17
   ATP + L-Glutamate + Dihydropteroate -> ADP + Phosphate + H+ + Dihydrofolate  (cytosol)
   Genes: (1590_._167_._peg_._1046 or 1590_._167_._peg_._1339) and (1590_._167_._peg_._1046 or 1590_._167_._peg_._1339)

6. GTP 8,9-hydrolase, EC 3.5.4.16
   H2O + GTP -> Formamidopyrimidine nucleoside triphosphate  (cytosol)
   Genes: 1590_._167_._peg_._1045 or 1590_._167_._peg_._174

7. formamidopyrimidine nucleoside triphosphate amidohydrolase, EC 3.5.4.16
   H2O + Formamidopyrimidine nucleoside triphosphate <-> Formate + H+ + 2,5-Diaminopyrimidine nucleoside triphosphate  (cytosol)
   Genes: 1590_._167_._peg_._1045 or 1590_._167_._peg_._174

8. 2,5-Diaminopyrimidine nucleoside triphosphate mutase, EC 3.5.4.16
   2,5-Diaminopyrimidine nucleoside triphosphate <-> 2,5-Diamino-6-(5'-triphosphoryl-3',4'-trihydroxy-2'-oxopentyl)- amino-4-oxopyrimidine  (cytosol)
   Genes: 1590_._167_._peg_._1045 or 1590_._167_._peg_._174

9. 2-Amino-4-hydroxy-6-(erythro-1,2,3-trihydroxypropyl) dihydropteridine triphosphate hydrolase, EC 3.5.4.16
   2,5-Diamino-6-(5'-triphosphoryl-3',4'-trihydroxy-2'-oxopentyl)- amino-4-oxopyrimidine -> H2O + 7,8-Dihydroneopterin 3'-triphosphate  (cytosol)
   Genes: 1590_._167_._peg_._1045 or 1590_._167_._peg_._174

10. Tetrahydrofolate:L-glutamate gamma-ligase (ADP-forming), EC 6.3.2.17
   ATP + L-Glutamate + Tetrahydrofolate -> ADP + Phosphate + H+ + THF-L-glutamate  (cytosol)
   Genes: (1590_._167_._peg_._1046 or 1590_._167_._peg_._1339) and (1590_._167_._peg_._1046 or 1590_._167_._peg_._1339)

Genes: 1590_._167_._peg_._1048, 1590_._167_._peg_._250, 1590_._167_._peg_._1043, 1590_._167_._peg_._1045, 1590_._167_._peg_._174, 1590_._167_._peg_._1044, 1590_._167_._peg_._1046, 1590_._167_._peg_._1339

Subsystem: Folate biosynthesis